Pathway: Nitrogen cycle - Acinetobacter tandoii
KEGG pathway atn01310
Organism: Acinetobacter tandoii (Prokaryotes > Bacteria > other Gammaproteobacteria > Acinetobacter)
Projected from a reference pathway through KEGG orthologs, so not all of it need apply to this organism.
Class: Pathway map

Assimilatory nitrate reduction, nitrate => ammonia (module M00531, partly present)
1. Nitrate => Nitrite. Nitrite + Acceptor + H2O <=> Nitrate + Reduced acceptor (R00798, EC 1.7.99.-). Catalysed by assimilatory nitrate reductase catalytic subunit: FM020_08060.
2. Nitrite => Ammonia. Ammonia + 3 NAD+ + 2 H2O <=> Nitrite + 3 NADH + 3 H+ (R00787, EC 1.7.1.15, 1.7.1.4). Catalysed by nitrite reductase (NADH) large subunit: nirB (FM020_08050); nitrite reductase [NAD(P)H] large subunit: nirD (FM020_08055). Alternatively: Ammonia + 3 NADP+ + 2 H2O <=> Nitrite + 3 NADPH + 3 H+ (R00789, EC 1.7.1.4). Catalysed by nitrite reductase [NAD(P)H] large subunit: nirD.
